Model Exported from COBRA Toolbox (hongzhonglu/yeast_GEM_multi_omics_analysis), a genome-scale metabolic model of Saccharomyces cerevisiae S288C: subsystems with one or two reactions

Biotin metabolism
1. 8-amino-7-oxononanoate synthase
   H+ + L-alanine + pimeloyl-CoA -> 8-amino-7-oxononanoate + CO2 + CoA  (cytoplasm)
   Note: model.S(601,77) curated (PR #222)

Carnitine metabolism
1. carnitine O-acetyltransferase
   (R)-carnitine + acetyl-CoA -> CoA + O-acetylcarnitine  (cytoplasm)
   Genes: YAT1 or YAT2

Cellular response to anaerobic conditions
1. soluble fumarate reductase
   FADH2 + fumarate <-> FAD + H+ + succinate  (cytoplasm)
   Genes: FRD1
   Note: model.S(601,351) curated (PR #222)
2. fumarate reductase (FMN)
   FMNH2 + fumarate <-> FMN + H+ + succinate  (cytoplasm)
   Genes: FRD1
   Note: MetaNetX ID curated (PR #220) | alternative MetaNetX ID MNXR99636 (PR #220) | model.S(601,767) curated (PR #222)

Propanoate metabolism
1. methylisocitrate lyase
   (2S,3R)-3-hydroxybutane-1,2,3-tricarboxylic acid -> pyruvate + succinate  (cytoplasm)
   Genes: ICL2
2. methylglyoxal synthase
   dihydroxyacetone phosphate -> methylglyoxal + phosphate  (cytoplasm)

Transport [e, ce]
1. zymosterol transport
   zymosterol (s_1571) <-> zymosterol (s_1568)  (cytoplasm)
   Genes: PDR11 or AUS1

Superoxide metabolism
1. superoxide:superoxide oxidoreductase
   2 H+ + 2 superoxide -> hydrogen peroxide + oxygen  (cytoplasm)
   Genes: SOD2
   Note: added after new annotation (PR #142) | rxnDirection curated (PR #227)
2. superoxide:superoxide oxidoreductase
   2 H+ + 2 superoxide -> hydrogen peroxide + oxygen  (cytoplasm)
   Genes: SOD1
   Note: added after new annotation (PR #142) | rxnDirection curated (PR #227)

Transport [m, v]
1. Zinc transporter YKE4
   Zn(2+) (s_4026) <-> Zn(2+) (s_4027)  (cytoplasm)
   Genes: ZRC1 or COT1
   Note: added after new annotation (PR #142)

Other
1. Acylamide aminohydrolase
   H2O + Benzamide <-> ammonium + Benzoate  (cytoplasm)
   Genes: AMD2
   Note: added after new annotation (PR #142)

Lipoic acid metabolism
1. octanoyl-[acp]:protein N6-octanoyltransferase
   octanoyl-ACP + Apoprotein <-> ACP1 + Protein N6-(octanoyl)lysine  (cytoplasm)
   Genes: LIP2
   Note: added after new annotation (PR #142)
2. lipoyl-[acp]:protein N6-lipoyltransferase
   Apoprotein + Lipoyl-[acp] <-> ACP1 + Protein N6-(lipoyl)lysine  (cytoplasm)
   Genes: LIP2
   Note: added after new annotation (PR #142)

Ascorbate and aldarate metabolism
1. D-Glucuronolactone:NAD+ oxidoreductase
   2 H2O + NAD + D-Glucuronolactone -> 3 H+ + NADH + D-Glucarate  (cytoplasm)
   Genes: HFD1
   Note: added after new annotation (PR #142) | rxnDirection curated (PR #227)
2. 4-Trimethylammoniobutanal:NAD+ 1-oxidoreductase; 4-Trimethylammoniobutanal:NAD+ oxidoreductase
   H2O + NAD + 4-Trimethylammoniobutanal <-> 2 H+ + NADH + 4-Trimethylammoniobutanoate  (cytoplasm)
   Genes: HFD1
   Note: added after new annotation (PR #142) | model.S(601,3658) curated (PR #222)

Insect hormone biosynthesis
1. farnesal:NAD+ oxidoreductase
   H2O + NAD + 2-trans,6-trans-Farnesal <-> 2 H+ + NADH + Farnesoic acid  (cytoplasm)
   Genes: HFD1
   Note: added after new annotation (PR #142) | model.S(601,3668) curated (PR #222)

Taurine and hypotaurine metabolism
1. alkaline phosphatase
   H2O + cysteamine S-phosphate -> phosphate + cysteamine  (cytoplasm)
2. Cysteamine:oxygen oxidoreductase
   oxygen + cysteamine -> H+ + hypotaurine  (cytoplasm)